AGORA2 Oscillibacter sp KLE 1745: Fatty acid oxidation
Organism: Oscillibacter sp KLE 1745
8 reactions and 4 genes.
Reactions are grouped by the subsystem they have in other AGORA2 strains.

1. acetyl-CoA C-acyltransferase (butanoyl-CoA) (r), EC 2.3.1.16
   Acetyl-CoA + Butanoyl-CoA ⇌ 3-Oxohexanoyl-CoA + CoA  (cytoplasm)
   Genes: HMPREF1546_RS11125 or HMPREF1546_RS11125

2. acetyl-CoA C-acyltransferase (hexanoyl-CoA) (r), EC 2.3.1.16
   Acetyl-CoA + Hexanoyl-CoA (n-C6:0CoA) ⇌ 3-Oxooctanoyl-CoA + CoA  (cytoplasm)
   Genes: HMPREF1546_RS11125

3. acetyl-CoA C-acyltransferase (octanoyl-CoA) (r), EC 2.3.1.16
   Acetyl-CoA + Octanoyl-CoA (n-C8:0CoA) ⇌ 3-Oxodecanoyl-CoA + CoA  (cytoplasm)
   Genes: HMPREF1546_RS11125

4. acetyl-CoA C-acyltransferase (decanoyl-CoA) (r), EC 2.3.1.16
   Acetyl-CoA + Decanoyl-CoA (n-C10:0CoA) ⇌ 3-Oxododecanoyl-CoA + CoA  (cytoplasm)
   Genes: HMPREF1546_RS11125

5. acetyl-CoA C-acyltransferase (dodecanoyl-CoA) (r), EC 2.3.1.16
   Acetyl-CoA + Dodecanoyl-CoA (n-C12:0CoA) ⇌ 3-Oxotetradecanoyl-CoA + CoA  (cytoplasm)
   Genes: HMPREF1546_RS11125

6. acetyl-CoA C-acyltransferase (tetradecanoyl-CoA) (r), EC 2.3.1.16
   Acetyl-CoA + Tetradecanoyl-CoA (n-C14:0CoA) ⇌ 3-oxopalmitoyl-CoA(4-) + CoA  (cytoplasm)
   Genes: HMPREF1546_RS11125

7. Acetyl Coenzyme A Acp Transacylase, EC 2.3.1.38
   acyl carrier protein + Acetyl-CoA ⇌ Acetyl-ACP + CoA  (cytoplasm)
   Genes: HMPREF1546_RS14810 and HMPREF1546_RS14830

8. Malonyl Coenzyme A-Acp Transacylase, EC 2.3.1.85
   acyl carrier protein + Malonyl-CoA ⇌ CoA + Malonyl-[acyl-carrier protein]  (cytoplasm)
   Genes: HMPREF1546_RS14820

Genes: HMPREF1546_RS11125, HMPREF1546_RS14810, HMPREF1546_RS14830, HMPREF1546_RS14820